One subsystem of Path2Models BMID000000141507, a genome-scale metabolic model of Sulfolobus islandicus (strain M.16.4 / Kamchatka #3): 46 reactions and 58 genes.
The model assigns no subsystems; reactions are grouped by the KEGG pathway of their KEGG reaction, so a group may be only a fragment of its pathway. Arrows are two-way because the pipeline did not curate directions.

- H(+) + L-glutamine zwitterion + ADP + phosphate <-> NH4(+) + ATP + L-glutamate in the intracellular. L-Glutamate:ammonia ligase (ADP-forming) (EC 6.3.1.2), encoded by M164_RS01235 or glnA or M164_RS13640 or MetaCyc_GI01_252_MONOMER or MetaCyc_GI01_1841_MONOMER or MetaCyc_GI01_2822_MONOMER. KEGG R00253.
- H2O + NAD(+) + L-glutamate <-> H(+) + NADH(2-) + NH4(+) + 2-oxoglutarate in the intracellular. L-glutamate:NAD+ oxidoreductase (deaminating) (EC 1.4.1.2, 1.4.1.3, 1.4.1.4), encoded by M164_RS03585 or M164_RS04700 or M164_RS06455. KEGG R00243.
- H2O + NADP(+) + L-glutamate <-> H(+) + NH4(+) + 2-oxoglutarate + NADPH in the intracellular. L-Glutamate:NADP+ oxidoreductase (deaminating) (EC 1.4.1.13, 1.4.1.2, 1.4.1.3, 1.4.1.4), encoded by M164_RS03585 or M164_RS04700 or M164_RS06455 or MetaCyc_GI01_1495_MONOMER. KEGG R00248.
- 2-oxoglutarate + N(2)-acetyl-L-ornithine zwitterion <-> 2-acetamido-5-oxopentanoate + L-glutamate in the intracellular. N2-Acetyl-L-ornithine:2-oxoglutarate aminotransferase (EC 2.6.1.11), encoded by lysJ or MetaCyc_GI01_2057_MONOMER. KEGG R02283.
- H(+) + N-acetyl-L-gamma-glutamyl phosphate(3-) + NADPH <-> 2-acetamido-5-oxopentanoate + NADP(+) + phosphate in the intracellular. N-acetyl-L-glutamate-5-semialdehyde:NADP+ 5-oxidoreductase (phosphrylating) (EC 1.2.1.38), encoded by argC or MetaCyc_GI01_2062_MONOMER. KEGG R03443.
- 2 H2O + (S)-1-pyrroline-5-carboxylate + NADP(+) <-> H(+) + NADPH + L-glutamate in the intracellular. (S)-1-pyrroline-5-carboxylate:NADP+ oxidoreductase (EC 1.5.1.12), encoded by M164_RS02130. KEGG R00708.
- 2 H2O + (S)-1-pyrroline-5-carboxylate + NAD(+) <-> H(+) + NADH(2-) + L-glutamate in the intracellular. (S)-1-pyrroline-5-carboxylate:NAD+ oxidoreductase (EC 1.5.1.-, 1.5.1.12), encoded by M164_RS02130. KEGG R00707.
- 2-oxoglutarate + 4-hydroxy-L-glutamate(1-) <-> L-glutamate + D-4-hydroxy-2-oxoglutarate in the intracellular. L-erythro-4-hydroxyglutamate:2-oxoglutarate aminotransferase (EC 2.6.1.1, 2.6.1.23), encoded by M164_RS06455. KEGG R05052.
- 4-hydroxy-L-glutamate(1-) + oxaloacetate <-> D-4-hydroxy-2-oxoglutarate + D-aspartate(1-) in the intracellular. D-Aspartate:2-oxoglutarate aminotransferase (EC 2.6.1.21), encoded by M164_RS06455. KEGG R05053.
- H2O + L-glutamic 5-semialdehyde zwitterion + NAD(+) <-> 2 H(+) + NADH(2-) + L-glutamate in the intracellular. L-Glutamate 5-semialdehyde:NAD+ oxidoreductase (EC 1.5.1.12), encoded by M164_RS02130. KEGG R00245.
- H2O + L-glutamine zwitterion <-> NH4(+) + L-glutamate in the intracellular. L-Glutamine amidohydrolase (EC 1.4.1.13, 1.4.7.1, 3.5.1.2, 3.5.1.38, 4.3.3.6, 6.3.5.4, 6.3.5.5), encoded by M164_RS01235 or glnA or M164_RS13640 or MetaCyc_GI01_274_MONOMER or MetaCyc_GI01_1533_MONOMER or MetaCyc_GI01_1534_MONOMER or MetaCyc_GI01_1599_MONOMER or MetaCyc_GI01_1495_MONOMER. KEGG R00256.
- ATP + L-glutamate <-> L-gamma-glutamyl phosphate(2-) + ADP in the intracellular. ATP:L-glutamate 5-phosphotransferase (EC 2.7.2.11), encoded by MetaCyc_GI01_2139_MONOMER. KEGG R00239.
- H(+) + CoA + N-acetyl-L-glutamate(2-) <-> acetyl-CoA(4-) + L-glutamate in the intracellular. acetyl-CoA:L-glutamate N-acetyltransferase (EC 2.1.4.1, 2.3.1.1), encoded by MetaCyc_GI01_2061_MONOMER. KEGG R00259.
- H2O + 4-guanidiniumylbutanamide(1+) <-> 4-guanidinobutanoic acid zwitterion + NH4(+) in the intracellular. 4-Guanidinobutanamide amidohydrolase (EC 3.5.1.4), encoded by M164_RS01840 or MetaCyc_GI01_376_MONOMER or MetaCyc_GI01_1404_MONOMER or MetaCyc_GI01_1281_MONOMER. KEGG R03180.
- H2O + L-argininium(1+) <-> NH4(+) + L-citrulline zwitterion in the intracellular. L-Arginine iminohydrolase (EC 3.5.3.15, 3.5.3.6), encoded by M164_RS05260. KEGG R00552.
- H(+) + diphosphate(3-) + AMP + (N(omega)-L-arginino)succinate(1-) <-> L-citrulline zwitterion + ATP + L-aspartate(1-) in the intracellular. L-Citrulline:L-aspartate ligase (AMP-forming) (EC 6.3.4.5), encoded by M164_RS07405 or MetaCyc_GI01_1536_MONOMER. KEGG R01954.
- H(+) + L-citrulline zwitterion + phosphate <-> L-ornithinium(1+) + carbamoyl phosphate(2-) in the intracellular. Carbamoyl-phosphate:L-ornithine carbamoyltransferase (EC 2.1.3.3), encoded by argF or MetaCyc_GI01_1359_MONOMER. KEGG R01398.
- L-ornithinium(1+) <-> L-proline + NH4(+) in the intracellular. L-ornithine ammonia-lyase (cyclizing; L-proline-forming) (EC 4.3.1.12), encoded by M164_RS08840. KEGG R00671.
- H(+) + creatinine + H2O <-> NH4(+) + N-methylhydantoin in the intracellular. Creatinine iminohydrolase (EC 3.5.4.1, 3.5.4.21), encoded by M164_RS12675. KEGG R02922.
- 2 H(+) + N-carbamoylsarcosinate + ADP + phosphate <-> N-methylhydantoin + 2 H2O + ATP in the intracellular. N-Methylimidazolidine-2,4-dione amidohydrolase (ATP-hydrolysing) (EC 3.5.2.14), encoded by M164_RS02870 or M164_RS02875 or M164_RS12075 or M164_RS12080. KEGG R03187.
- 3 H(+) + carbamoyl phosphate(2-) + 2 ADP + phosphate <-> CO(2) + NH4(+) + H2O + 2 ATP in the intracellular. Carbon-dioxide:ammonia ligase (ADP-forming,carbamate-phosphorylating) (EC 6.3.4.16), encoded by MetaCyc_GI01_1533_MONOMER or MetaCyc_GI01_1534_MONOMER. KEGG R00149.
- H(+) + S-adenosyl-L-methionine <-> CO(2) + S-adenosylmethioninaminium in the intracellular. S-adenosyl-L-methionine carboxy-lyase [(5-deoxy-5-adenosyl)(3-aminopropyl)methylsulfonium-forming] (EC 4.1.1.50), encoded by speD or speD or MetaCyc_GI01_1586_MONOMER or MetaCyc_GI01_1629_MONOMER. KEGG R00178.
- H(+) + spermidine(3+) + 5'-S-methyl-5'-thioadenosine <-> putrescine + S-adenosylmethioninaminium in the intracellular. S-adenosylmethioninamine:putrescine 3-aminopropyltransferase (EC 2.5.1.16), encoded by M164_RS06815 or MetaCyc_GI01_1416_MONOMER. KEGG R01920.
- H(+) + 5'-S-methyl-5'-thioadenosine + spermine(4+) <-> spermidine(3+) + S-adenosylmethioninaminium in the intracellular. S-adenosylmethioninamine:spermidine 3-aminopropyltransferase (EC 2.5.1.16, 2.5.1.22), encoded by M164_RS06815 or MetaCyc_GI01_1416_MONOMER. KEGG R02869.
- H2O + agmatinium(2+) <-> urea + putrescine in the intracellular. Agmatine amidinohydrolase (EC 3.5.3.11), encoded by speB or speB or MetaCyc_GI01_1762_MONOMER or MetaCyc_GI01_2665_MONOMER. KEGG R01157.
- 2 H(+) + carbamoyl phosphate(2-) + ADP <-> CO(2) + NH4(+) + ATP in the intracellular. ATP:carbamate phosphotransferase (EC 2.7.2.2), no gene assigned. KEGG R00150.
- H(+) + H(+) + NADH(2-) + (S)-1-pyrroline-5-carboxylate <-> L-proline + NAD(+) in the intracellular. L-Proline:NAD+ 5-oxidoreductase (EC 1.5.1.2, 1.5.99.8), encoded by proC. KEGG R01248.
- H(+) + H(+) + NADH(2-) + 1-pyrroline-3-hydroxy-5-carboxylate <-> NAD(+) + trans-4-hydroxy-L-proline zwitterion in the intracellular. trans-4-Hydroxy-L-proline:NAD+ 5-oxidoreductase (EC 1.5.1.12, 1.5.1.2), encoded by proC. KEGG R03291.
- H(+) + H(+) + NADPH + 1-pyrroline-3-hydroxy-5-carboxylate <-> NADP(+) + trans-4-hydroxy-L-proline zwitterion in the intracellular. trans-4-Hydroxy-L-proline:NADP+ 5-oxidoreductase (EC 1.5.1.12, 1.5.1.2), encoded by proC. KEGG R03293.
- H(+) + FADH2 + 1-pyrroline-3-hydroxy-5-carboxylate <-> trans-4-hydroxy-L-proline zwitterion + FAD in the intracellular. trans-4-Hydroxy-L-proline:(acceptor) oxidoreductase (EC 1.5.-.-, 1.5.1.12, 1.5.99.8), encoded by proC. KEGG R03295.
- 2 H(+) + (S)-1-pyrroline-5-carboxylate + NADPH <-> L-proline + NADP(+) in the intracellular. L-Proline:NADP+ 5-oxidoreductase (EC 1.5.1.2), encoded by proC or MetaCyc_GI01_1709_MONOMER. KEGG R01251.
- 2 H2O + NADP(+) + 1-pyrroline-3-hydroxy-5-carboxylate <-> H(+) + 4-hydroxy-L-glutamate(1-) + NADPH in the intracellular. L-1-Pyrroline-3-hydroxy-5-carboxylate:NADP+ oxidoreductase (EC 1.5.1.12), encoded by M164_RS02130. KEGG R04445.
- 2 H2O + NAD(+) + 1-pyrroline-3-hydroxy-5-carboxylate <-> H(+) + NADH(2-) + 4-hydroxy-L-glutamate(1-) in the intracellular. L-1-Pyrroline-3-hydroxy-5-carboxylate:NAD+ oxidoreductase (EC 1.5.1.-, 1.5.1.12), encoded by M164_RS02130. KEGG R04444.
- H2O + L-4-hydroxyglutamate semialdehyde + NAD(+) <-> 2 H(+) + NADH(2-) + 4-hydroxy-L-glutamate(1-) in the intracellular. L-erythro-4-Hydroxyglutamate:NAD+ oxidoreductase (EC 1.5.1.12, 1.5.99.8), encoded by M164_RS02130. KEGG R05051.
- H2O + 4-ammoniobutanal + NAD(+) <-> 2 H(+) + NADH(2-) + 4-aminobutanoate in the intracellular. 4-aminobutanal:NAD+ 1-oxidoreductase (EC 1.2.1.-, 1.2.1.19, 1.2.1.3), encoded by aldhT. KEGG R02549.
- H2O + 4-ammoniobutanal + NADP(+) <-> 2 H(+) + 4-aminobutanoate + NADPH in the intracellular. 4-Aminobutyraldehyde:NAD+ oxidoreductase (EC 1.2.1.3), encoded by aldhT. KEGG R01986.
- 2 H(+) + NADH(2-) + 4-acetamidobutanoate <-> 4-acetamidobutanal + H2O + NAD(+) in the intracellular. N4-Acetylaminobutanal:NAD+ oxidoreductase (EC 1.2.1.3), encoded by aldhT or MetaCyc_GI01_441_MONOMER or MetaCyc_GI01_1047_MONOMER or MetaCyc_GI01_2250_MONOMER or MetaCyc_GI01_2330_MONOMER. KEGG R05050.
- 2 H(+) + NADH(2-) + N-(3-carboxylatopropanoyl)-L-glutamate(3-) <-> N-succinyl-L-glutamic 5-semialdehyde(2-) + H2O + NAD(+) in the intracellular. N-succinyl-L-glutamate 5-semialdehyde:NAD+ oxidoreductase (EC 1.2.1.71), encoded by MetaCyc_GI01_441_MONOMER or MetaCyc_GI01_1047_MONOMER or MetaCyc_GI01_2250_MONOMER or MetaCyc_GI01_2330_MONOMER. KEGG R05049.
- 4 H2O + 2 L-citrulline zwitterion + 2 nitric oxide + 3 NADP(+) <-> H(+) + 4 dioxygen + 3 NADPH + 2 L-argininium(1+) in the intracellular. L-Arginine,NADPH:oxygen oxidoreductase (nitric-oxide-forming) (EC 1.14.13.165, 1.14.13.39), encoded by M164_RS05260. KEGG R00557.
- L-argininium(1+) + fumarate(2-) <-> (N(omega)-L-arginino)succinate(1-) in the intracellular. 2-(Nomega-L-arginino)succinate arginine-lyase (fumarate-forming) (EC 4.3.2.1), encoded by argH or MetaCyc_GI01_1535_MONOMER. KEGG R01086.
- H2O + a peptide <-> L-proline + a peptide in the intracellular. R00135 (EC 3.4.11.5), encoded by pip. KEGG R00135.
- H(+) + AH2 + (S)-1-pyrroline-5-carboxylate <-> L-proline + an oxidized electron acceptor in the intracellular. L-proline:(acceptor) oxidoreductase (EC 1.5.99.8), encoded by proC. KEGG R01253.
- H2O + N(2)-acetyl-L-ornithine zwitterion <-> L-ornithinium(1+) + acetate in the intracellular. N2-Acetyl-L-ornithine amidohydrolase (EC 3.5.1.14, 3.5.1.16), encoded by MetaCyc_GI01_616_MONOMER. KEGG R00669.
- ATP + N-acetyl-L-glutamate(2-) <-> N-acetyl-L-gamma-glutamyl phosphate(3-) + ADP in the intracellular. ATP:N-acetyl-L-glutamate 5-phosphotransferase (EC 2.7.2.8), encoded by M164_RS09960 or MetaCyc_GI01_2061_MONOMER. KEGG R02649.
- creatinine + H2O <-> creatine zwitterion in the intracellular. Creatinine amidohydrolase (EC 3.5.2.10), encoded by M164_RS12305 or MetaCyc_GI01_2548_MONOMER. KEGG R01884.
- H(+) + H2O + (S)-1-pyrroline-5-carboxylate <-> L-glutamic 5-semialdehyde zwitterion in the intracellular. R03314, no gene assigned. KEGG R03314.

Genes: M164_RS07405, MetaCyc_GI01_1536_MONOMER, argH, MetaCyc_GI01_1535_MONOMER, M164_RS03585, M164_RS04700, M164_RS06455, MetaCyc_GI01_1495_MONOMER, M164_RS01235, glnA, M164_RS13640, MetaCyc_GI01_252_MONOMER, MetaCyc_GI01_1841_MONOMER, MetaCyc_GI01_2822_MONOMER, M164_RS02130, M164_RS06815, MetaCyc_GI01_1416_MONOMER, speD, MetaCyc_GI01_1586_MONOMER, MetaCyc_GI01_1629_MONOMER, argF, MetaCyc_GI01_1359_MONOMER, M164_RS09960, MetaCyc_GI01_2061_MONOMER, argC, MetaCyc_GI01_2062_MONOMER, lysJ, MetaCyc_GI01_2057_MONOMER, proC, MetaCyc_GI01_1709_MONOMER, pip, M164_RS02870, M164_RS02875, M164_RS12075, M164_RS12080, M164_RS01840, MetaCyc_GI01_376_MONOMER, MetaCyc_GI01_1404_MONOMER, MetaCyc_GI01_1281_MONOMER, speB, MetaCyc_GI01_1762_MONOMER, MetaCyc_GI01_2665_MONOMER, aldhT, MetaCyc_GI01_441_MONOMER, MetaCyc_GI01_1047_MONOMER, MetaCyc_GI01_2250_MONOMER, MetaCyc_GI01_2330_MONOMER, M164_RS05260, M164_RS08840, M164_RS12305, MetaCyc_GI01_2548_MONOMER, M164_RS12675, MetaCyc_GI01_274_MONOMER, MetaCyc_GI01_1533_MONOMER, MetaCyc_GI01_1534_MONOMER, MetaCyc_GI01_1599_MONOMER, MetaCyc_GI01_2139_MONOMER, MetaCyc_GI01_616_MONOMER

Subsystem: Arginine and proline metabolism